A KEGG organism pathway
Organism: Aeromonas sp. CU5 (Prokaryotes > Bacteria > other Gammaproteobacteria > Aeromonas)
The steps and any description are KEGG's general ones. This genome's genes are matched to them by orthology.

[Reactions]
- Succinate + Quinone => Fumarate + Hydroquinone. Quinone + Succinate <=> Hydroquinone + Fumarate (R02164, EC 1.3.5.1). Catalysed by succinate dehydrogenase flavoprotein subunit: CK911_05795; succinate dehydrogenase iron-sulfur subunit: sdhB (CK911_05800); succinate dehydrogenase cytochrome b subunit: CK911_05785; succinate dehydrogenase membrane anchor subunit: sdhD (CK911_05790); succinate dehydrogenase flavoprotein subunit: CK911_12145; succinate dehydrogenase iron-sulfur subunit: CK911_12150; succinate dehydrogenase subunit C: CK911_12155.
- Ubiquinone + NADH + H+ => Ubiquinol + NAD+. Ubiquinone + NADH + H+ + 4 H+ <=> Ubiquinol + NAD+ + 4 H+ (R11945, EC 7.1.1.2). Catalysed by NADH-quinone oxidoreductase subunit E: CK911_08865; NADH-quinone oxidoreductase subunit F: CK911_08870; NADH-quinone oxidoreductase subunit G: CK911_08875; NADH-quinone oxidoreductase subunit H: CK911_08880; NADH-quinone oxidoreductase subunit I: CK911_08885; NADH-quinone oxidoreductase subunit J: CK911_08890; NADH-quinone oxidoreductase subunit K: CK911_08895; NADH-quinone oxidoreductase subunit L: CK911_08900; NADH-quinone oxidoreductase subunit M: CK911_08905; NADH-quinone oxidoreductase subunit N: CK911_08910; NADH-quinone oxidoreductase subunit C/D: CK911_08860.

[Other genes on the map]
- CK911_08850: NADH-quinone oxidoreductase subunit
- CK911_08855: NADH-quinone oxidoreductase subunit
- CK911_04380: FAD-dependent oxidoreductase [K03885; EC 1.6.5.9]

The pathway described above: Oxidative phosphorylation - Aeromonas sp. CU5
KEGG pathway aem00190
Class: Metabolism > Energy metabolism

[Modules complete in this genome]
- Fumarate reductase, prokaryotes (M00150)
- Cytochrome c oxidase, cbb3-type (M00156)
- Cytochrome bd ubiquinol oxidase (M00153)
- NADH:quinone oxidoreductase, prokaryotes (M00144)
- Succinate dehydrogenase, prokaryotes (M00149)
- Cytochrome bc1 complex respiratory unit (M00151)
- F-type ATPase, prokaryotes and chloroplasts (M00157)
